Sulfur metabolism in Yarrowia lipolytica CLIB122
Subsystem of iYali4_cobra (edkerk/YarrowiaLipolytica-GEM), a genome-scale metabolic model of Yarrowia lipolytica CLIB122. It holds 7 reactions and 8 genes.

- H+ + ATP + sulphate → diphosphate + 5'-adenylyl sulfate in the cytoplasm. sulfate adenylyltransferase (EC 2.7.7.4), encoded by YALI0B08184g.
- ATP + 5'-adenylyl sulfate → H+ + ADP + 3'-phospho-5'-adenylyl sulfate in the cytoplasm. adenylyl-sulfate kinase (EC 2.7.1.25), encoded by YALI0E00418g.
- 3'-phospho-5'-adenylyl sulfate + TRX1 → 2 H+ + adenosine 3',5'-bismonophosphate + TRX1-disulphide + sulphite in the cytoplasm. phosphoadenylyl-sulfate reductase (thioredoxin) (EC 1.8.4.8), encoded by YALI0F01496g and YALI0B08140g.
- H2O + adenosine 3',5'-bismonophosphate → phosphate + AMP in the cytoplasm. 3',5'-bisphosphate nucleotidase (EC 3.1.3.7), encoded by YALI0F27665g.
- 5 H+ + 3 NADPH + sulphite → 3 H2O + 3 NADP(+) + hydrogen sulfide in the cytoplasm. sulfite reductase (NADPH2) (EC 1.8.1.2), encoded by YALI0D11176g and YALI0E16368g.
- H2O + 3'-phospho-5'-adenylyl sulfate → phosphate + 5'-adenylyl sulfate in the cytoplasm. 3'-Phospho-5'-adenylyl sulfate 3'-phosphohydrolase (EC 3.1.3.7), encoded by YALI0F27665g.
- H+ + ADP + sulphate → phosphate + 5'-adenylyl sulfate in the cytoplasm. sulfate adenylyltransferase (ADP) (EC 2.7.7.5), encoded by YALI0F30349g.